Carnitine shuttle in an organism or community that the file does not name
Subsystem of universe_draft (cdanielmachado/carveme), a genome-scale metabolic model of an organism or community that the file does not name. It holds 113 reactions.
The model file names no subsystems; reactions are grouped by the subsystem or pathway that their identifiers have in BiGG, VMH, KEGG or MetaCyc, so a group may be only a fragment of its pathway.

reaction | equation | compartment | EC | gene rule | PMID
C8CRNt: C8:0 acylcarnitine transport to mitochondria | Octanoyl carnitine [cytosol] <=> Octanoyl carnitine [mitochondria] | several | - | - | -
CSNAT3x: Carnitine O-aceyltransferase, peroxisomal | L-Carnitine + Propanoyl-CoA <=> CoA + Pcrn c | peroxisome/glyoxysome | - | - | -
PCRNtc: Transport into the cytosol from peroxisome (carnitine) | Pcrn c [peroxisome/glyoxysome] <=> Pcrn c [cytosol] | several | - | - | -
PCRNtm: Transport into the mitochondria from cytosol (carnitine) | Pcrn c [cytosol] <=> Pcrn c [mitochondria] | several | - | - | -
CSNAT2m: Carnitine O-aceyltransferase, mitochondrial | CoA + Pcrn c <=> L-Carnitine + Propanoyl-CoA | mitochondria | - | - | -
ADRNCPT2: Carnitine transferase | CoA + Adrncrn c <=> L-Carnitine + Adrncoa c | mitochondria | - | - | -
ARACHCPT2: Carnitine transferase | CoA + Arachcrn c <=> L-Carnitine + Arachidyl coenzyme A | mitochondria | - | - | -
C160CPT2: C160 transport into the mitochondria | CoA + Pmtcrn c <=> L-Carnitine + Palmitoyl-CoA (n-C16:0CoA) | mitochondria | 2.3.1.21 | - | -
C161CPT2: C161 transport into the mitochondria | CoA + Hdcecrn c <=> L-Carnitine + Hexadecenoyl-CoA (n-C16:1CoA) | mitochondria | - | - | -
C161CPT22: C161 transport into the mitochondria | CoA + Hdd2crn c <=> L-Carnitine + Trans-Hexadec-2-enoyl-CoA | mitochondria | - | - | -
C180CPT2: Carnitine O-stearoyl transferase | CoA + Stcrn c <=> L-Carnitine + Stearoyl-CoA (n-C18:0CoA) | mitochondria | - | - | -
C181CPT2: Carnitine octadecenoyl transferase | CoA + Odecrn c <=> L-Carnitine + Octadecenoyl-CoA (n-C18:1CoA) | mitochondria | - | - | -
C204CPT2: Arachidonic acid transport into the mitochondria | CoA + Arachdcrn c <=> L-Carnitine + Arachdcoa c | mitochondria | - | - | -
C226CPT2: C226 transport into the mitochondria | CoA + C226crn c <=> L-Carnitine + C226coa c | mitochondria | - | - | -
CLPNDCPT2: Carnitine transferase | CoA + Clpndcrn c <=> L-Carnitine + Clpndcoa c | mitochondria | - | - | -
DCSPTN1CPT2: Carnitine transferase | CoA + Dcsptn1crn c <=> L-Carnitine + Dcsptn1coa c | mitochondria | - | - | -
DLNLCGCPT2: Carnitine transferase | CoA + Dlnlcgcrn c <=> L-Carnitine + Dlnlcgcoa c | mitochondria | - | - | -
DMHPTCRNCPT2: 2,6 dimethylheptanoly CoA carnitine transferase | CoA + Dmhptcrn c <=> L-Carnitine + Dmhptcoa c | mitochondria | - | - | -
EICOSTETCPT2: Carnitine transferase | CoA + Eicostetcrn c <=> L-Carnitine + Eicostetcoa c | mitochondria | - | - | -
ELAIDCPT2: Carnitine transferase | CoA + Elaidcrn c <=> L-Carnitine + Trans-Octadec-2-enoyl-CoA | mitochondria | - | - | -
HEXCCPT2: Carnitine transferase | CoA + Hexccrn c <=> L-Carnitine + Hexacosanoyl CoA n C260CoA | mitochondria | - | - | -
HPDCACRNCPT2: Heptadecanoate transport into the mitochondria | CoA + Hpdcacrn c <=> L-Carnitine + Hpdcacoa c | mitochondria | - | - | -
LGNCCPT2: Transport into the mitochondria (carnitine) | CoA + Lgnccrn c <=> L-Carnitine + Lgnccoa c | mitochondria | - | - | -
LNELDCCPT2: Carnitine transferase | CoA + Lneldccrn c <=> L-Carnitine + Lneldccoa c | mitochondria | - | - | -
LNLCCPT2: Carnitine transferase | CoA + Lnlccrn c <=> L-Carnitine + Lnlccoa c | mitochondria | - | - | -
LNLNCACPT2: Carnitine transferase | CoA + Lnlncacrn c <=> L-Carnitine + Lnlncacoa c | mitochondria | - | - | -
LNLNCGCPT2: Carnitine transferase | CoA + Lnlncgcrn c <=> L-Carnitine + Lnlncgcoa c | mitochondria | - | - | -
NRVNCCPT2: Carnitine transferase | CoA + Nrvnccrn c <=> L-Carnitine + Nrvnccoa c | mitochondria | - | - | -
PTDCACRNCPT2: Pentadecanoate transport into the mitochondria | CoA + Ptdcacrn c <=> L-Carnitine + Ptdcacoa c | mitochondria | - | - | -
RTOTAL2CRNCPT2: R group transport into the mitochondria | CoA + Rtotal2crn c <=> L-Carnitine + Rtotal2coa c | mitochondria | - | - | -
RTOTAL3CRNCPT2: R group transport into the mitochondria | CoA + Rtotal3crn c <=> L-Carnitine + Rtotal3coa c | mitochondria | - | - | -
RTOTALCRNCPT2: R group transport into the mitochondria | CoA + Rtotalcrn c <=> L-Carnitine + Rtotalcoa c | mitochondria | - | - | -
STRDNCCPT2: Carnitine transferase | CoA + Strdnccrn c <=> L-Carnitine + Strdnccoa c | mitochondria | - | - | -
TETPENT3CPT2: Carnitine transferase | CoA + Tetpent3crn c <=> L-Carnitine + Tetpent3coa c | mitochondria | - | - | -
TETPENT6CPT2: Carnitine transferase | CoA + Tetpent6crn c <=> L-Carnitine + Tetpent6coa c | mitochondria | - | - | -
TETTET6CPT2: Carnitine transferase | CoA + Tettet6crn c <=> L-Carnitine + Tettet6coa c | mitochondria | - | - | -
TMNDNCCPT2: Carnitine transferase | CoA + Tmndnccrn c <=> L-Carnitine + Tmndnccoa c | mitochondria | - | - | -
TTDCPT2: Carnitine transferase | CoA + Ttdcrn c <=> L-Carnitine + Tetradecanoyl-CoA (n-C14:0CoA) | mitochondria | - | - | -
VACCCPT2: Carnitine transferase | CoA + Vacccrn c <=> L-Carnitine + Vacccoa c | mitochondria | - | - | -
MALCRNt: Malonyl carnitine transport into mitochondria | Malonyl-Carnitin [cytosol] <=> Malonyl-Carnitin [mitochondria] | several | - | - | -
ADRNCPT1: Carnitine O-palmitoyltransferase | L-Carnitine + Adrncoa c <=> CoA + Adrncrn c | cytosol | - | - | -
ADRNCRNt: Transport into the mitochondria (carnitine) | Adrncrn c [cytosol] <=> Adrncrn c [mitochondria] | several | - | - | -
ARACHCPT1: Carnitine transferase | L-Carnitine + Arachidyl coenzyme A <=> CoA + Arachcrn c | cytosol | - | - | -
ARACHCRNt: Transport into the mitochondria (carnitine) | Arachcrn c [cytosol] <=> Arachcrn c [mitochondria] | several | - | - | -
C160CPT1: Carnitine O-palmitoyltransferase | L-Carnitine + Palmitoyl-CoA (n-C16:0CoA) <=> CoA + Pmtcrn c | cytosol | 2.3.1.21 | - | -
C160CPT2rbc: C160 reverse | CoA + Pmtcrn c <=> L-Carnitine + Palmitoyl-CoA (n-C16:0CoA) | cytosol | 2.3.1.21 | - | -
C161CPT1: Carnitine O-palmitoyltransferase | L-Carnitine + Hexadecenoyl-CoA (n-C16:1CoA) <=> CoA + Hdcecrn c | cytosol | - | - | -
C161CRNt: C161 transport into the mitochondria | Hdcecrn c [cytosol] <=> Hdcecrn c [mitochondria] | several | - | - | -
C161CPT12: Carnitine O-palmitoyltransferase | L-Carnitine + Trans-Hexadec-2-enoyl-CoA <=> CoA + Hdd2crn c | cytosol | - | - | -
C161CRN2t: C161 transport into the mitochondria | Hdd2crn c [cytosol] <=> Hdd2crn c [mitochondria] | several | - | - | -
C180CPT1: Carnitine O-stearoyl transferase | L-Carnitine + Stearoyl-CoA (n-C18:0CoA) <=> CoA + Stcrn c | cytosol | - | - | -
C180CRNt: C180 transport into the mitochondria | Stcrn c [cytosol] <=> Stcrn c [mitochondria] | several | - | - | -
C181CPT1: Carnitine octadecenoyl transferase | L-Carnitine + Octadecenoyl-CoA (n-C18:1CoA) <=> CoA + Odecrn c | cytosol | - | - | -
C181CPT2rbc: Carnitine octadecenoyl transferase | CoA + Odecrn c <=> L-Carnitine + Octadecenoyl-CoA (n-C18:1CoA) | cytosol | - | - | -
C204CPT1: Carnitine C20:4 transferase | L-Carnitine + Arachdcoa c <=> CoA + Arachdcrn c | cytosol | - | - | -
C204CRNt: Arachidonic acid transport into the mitochondria | Arachdcrn c [cytosol] <=> Arachdcrn c [mitochondria] | several | - | - | -
C226CPT1: Carnitine C22:6 transferase | L-Carnitine + C226coa c <=> CoA + C226crn c | cytosol | - | - | -
C226CRNt: C226 transport into the mitochondria | C226crn c [cytosol] <=> C226crn c [mitochondria] | several | - | - | -
CLPNDCPT1: Carnitine O-palmitoyltransferase | L-Carnitine + Clpndcoa c <=> CoA + Clpndcrn c | cytosol | - | - | -
CLPNDCRNt: Transport into the mitochondria (carnitine) | Clpndcrn c [cytosol] <=> Clpndcrn c [mitochondria] | several | - | - | -
CSNATr: Carnitine O acetyltransferase | Acetyl-CoA + L-Carnitine <=> CoA + O Acetylcarnitine | cytosol | 2.3.1.7 | - | -
DCSPTN1CPT1: Carnitine O-palmitoyltransferase | L-Carnitine + Dcsptn1coa c <=> CoA + Dcsptn1crn c | cytosol | - | - | -
DCSPTN1CRNt: Transport into the mitochondria (carnitine) | Dcsptn1crn c [cytosol] <=> Dcsptn1crn c [mitochondria] | several | - | - | -
DLNLCGCPT1: Carnitine O-palmitoyltransferase | L-Carnitine + Dlnlcgcoa c <=> CoA + Dlnlcgcrn c | cytosol | - | - | -
DLNLCGCRNt: Transport into the mitochondria (carnitine) | Dlnlcgcrn c [cytosol] <=> Dlnlcgcrn c [mitochondria] | several | - | - | -
DMHPTCRNCPT1: Carnitine fatty-acyl transferase | L-Carnitine + Dmhptcoa c <=> CoA + Dmhptcrn c | cytosol | - | - | -
DMHPTCRNt: 2,6 dimethylheptanoyl crn transport | Dmhptcrn c [cytosol] <=> Dmhptcrn c [mitochondria] | several | - | - | -
DMNONCOACRNCPT1 | L-Carnitine + Dmnoncoa c <=> CoA + Dmnoncrn c | cytosol | - | - | -
DMNONCRNt: 4,8 dimethylnonanoyl crn transport | Dmnoncrn c [cytosol] <=> Dmnoncrn c [mitochondria] | several | - | - | -
EICOSTETCPT1: Carnitine O-palmitoyltransferase | L-Carnitine + Eicostetcoa c <=> CoA + Eicostetcrn c | cytosol | - | - | -
EICOSTETCRNt: Transport into the mitochondria (carnitine) | Eicostetcrn c [cytosol] <=> Eicostetcrn c [mitochondria] | several | - | - | -
ELAIDCPT1: Carnitine O-palmitoyltransferase | L-Carnitine + Trans-Octadec-2-enoyl-CoA <=> CoA + Elaidcrn c | cytosol | - | - | -
ELAIDCRNt: Transport into the mitochondria (carnitine) | Elaidcrn c [cytosol] <=> Elaidcrn c [mitochondria] | several | - | - | -
HEXCCPT1: Carnitine O-palmitoyltransferase | L-Carnitine + Hexacosanoyl CoA n C260CoA <=> CoA + Hexccrn c | cytosol | - | - | -
HEXCCRNt: Transport into the mitochondria (carnitine) | Hexccrn c [cytosol] <=> Hexccrn c [mitochondria] | several | - | - | -
HPDCACRNCPT1: Carnitine fatty-acyl transferase | L-Carnitine + Hpdcacoa c <=> CoA + Hpdcacrn c | cytosol | - | - | -
HPDCACRNt: Heptadecanoate transport into the mitochondria | Hpdcacrn c [cytosol] <=> Hpdcacrn c [mitochondria] | several | - | - | -
LGNCCPT1: Carnitine O-palmitoyltransferase | L-Carnitine + Lgnccoa c <=> CoA + Lgnccrn c | cytosol | - | - | -
LGNCCRNt: Transport into the mitochondria (carnitine) | Lgnccrn c [cytosol] <=> Lgnccrn c [mitochondria] | several | - | - | -
LNELDCCPT1: Carnitine O-palmitoyltransferase | L-Carnitine + Lneldccoa c <=> CoA + Lneldccrn c | cytosol | - | - | -
LNELDCCRNt: Transport into the mitochondria (carnitine) | Lneldccrn c [cytosol] <=> Lneldccrn c [mitochondria] | several | - | - | -
LNLCCPT1: Carnitine O-palmitoyltransferase | L-Carnitine + Lnlccoa c <=> CoA + Lnlccrn c | cytosol | - | - | -
LNLCCRNt: Transport into the mitochondria (carnitine) | Lnlccrn c [cytosol] <=> Lnlccrn c [mitochondria] | several | - | - | -
LNLNCACPT1: Carnitine O-palmitoyltransferase | L-Carnitine + Lnlncacoa c <=> CoA + Lnlncacrn c | cytosol | - | - | -
LNLNCACRNt: Transport into the mitochondria (carnitine) | Lnlncacrn c [cytosol] <=> Lnlncacrn c [mitochondria] | several | - | - | -
LNLNCGCPT1: Carnitine O-palmitoyltransferase | L-Carnitine + Lnlncgcoa c <=> CoA + Lnlncgcrn c | cytosol | - | - | -
LNLNCGCRNt: Transport into the mitochondria (carnitine) | Lnlncgcrn c [cytosol] <=> Lnlncgcrn c [mitochondria] | several | - | - | -
NRVNCCPT1: Carnitine O-palmitoyltransferase | L-Carnitine + Nrvnccoa c <=> CoA + Nrvnccrn c | cytosol | - | - | -
NRVNCCRNt: Transport into the mitochondria (carnitine) | Nrvnccrn c [cytosol] <=> Nrvnccrn c [mitochondria] | several | - | - | -
PTDCACRNCPT1: Carnitine fatty-acyl transferase | L-Carnitine + Ptdcacoa c <=> CoA + Ptdcacrn c | cytosol | - | - | -
PTDCACRNt: Pentadecanoate transport into the mitochondria | Ptdcacrn c [cytosol] <=> Ptdcacrn c [mitochondria] | several | - | - | -
RTOTAL2CRNCPT1: Carnitine fatty-acyl transferase | L-Carnitine + Rtotal2coa c <=> CoA + Rtotal2crn c | cytosol | - | - | -
RTOTAL2CRNt: R group transport into the mitochondria | Rtotal2crn c [cytosol] <=> Rtotal2crn c [mitochondria] | several | - | - | -
RTOTAL3CRNCPT1: Carnitine fatty-acyl transferase | L-Carnitine + Rtotal3coa c <=> CoA + Rtotal3crn c | cytosol | - | - | -
RTOTAL3CRNt: R group transport into the mitochondria | Rtotal3crn c [cytosol] <=> Rtotal3crn c [mitochondria] | several | - | - | -
RTOTALCRNCPT1: Carnitine fatty-acyl transferase | L-Carnitine + Rtotalcoa c <=> CoA + Rtotalcrn c | cytosol | - | - | -
RTOTALCRNt: R group transport into the mitochondria | Rtotalcrn c [cytosol] <=> Rtotalcrn c [mitochondria] | several | - | - | -
STRDNCCPT1: Carnitine O-palmitoyltransferase | L-Carnitine + Strdnccoa c <=> CoA + Strdnccrn c | cytosol | - | - | -
STRDNCCRNt: Transport into the mitochondria (carnitine) | Strdnccrn c [cytosol] <=> Strdnccrn c [mitochondria] | several | - | - | -
TETPENT3CPT1: Carnitine O-palmitoyltransferase | L-Carnitine + Tetpent3coa c <=> CoA + Tetpent3crn c | cytosol | - | - | -
TETPENT3CRNt: Transport into the mitochondria (carnitine) | Tetpent3crn c [cytosol] <=> Tetpent3crn c [mitochondria] | several | - | - | -
TETPENT6CPT1: Carnitine O-palmitoyltransferase | L-Carnitine + Tetpent6coa c <=> CoA + Tetpent6crn c | cytosol | - | - | -
TETPENT6CRNt: Transport into the mitochondria (carnitine) | Tetpent6crn c [cytosol] <=> Tetpent6crn c [mitochondria] | several | - | - | -
TETTET6CPT1: Carnitine O-palmitoyltransferase | L-Carnitine + Tettet6coa c <=> CoA + Tettet6crn c | cytosol | - | - | -
TETTET6CRNt: Transport into the mitochondria (carnitine) | Tettet6crn c [cytosol] <=> Tettet6crn c [mitochondria] | several | - | - | -
TMNDNCCPT1: Carnitine O-palmitoyltransferase | L-Carnitine + Tmndnccoa c <=> CoA + Tmndnccrn c | cytosol | - | - | -
TMNDNCCRNt: Transport into the mitochondria (carnitine) | Tmndnccrn c [cytosol] <=> Tmndnccrn c [mitochondria] | several | - | - | -
TTDCPT1: Carnitine O-palmitoyltransferase | L-Carnitine + Tetradecanoyl-CoA (n-C14:0CoA) <=> CoA + Ttdcrn c | cytosol | - | - | -
TTDCRNt: Transport into the mitochondria (carnitine) | Ttdcrn c [cytosol] <=> Ttdcrn c [mitochondria] | several | - | - | -
VACCCPT1: Carnitine O-palmitoyltransferase | L-Carnitine + Vacccoa c <=> CoA + Vacccrn c | cytosol | - | - | -
VACCCRNt: Transport into the mitochondria (carnitine) | Vacccrn c [cytosol] <=> Vacccrn c [mitochondria] | several | - | - | -
C181CRNt: C181 transport into the mitochondria | Odecrn c [cytosol] <=> Odecrn c [mitochondria] | several | - | - | -
C160CRNt: C160 transport into the mitochondria | Pmtcrn c [cytosol] <=> Pmtcrn c [mitochondria] | several | - | - | -